1006543.3 (emmamglass/PATHGENN): D-Arginine and D-ornithine metabolism
Organism: Staphylococcus aureus subsp. aureus T0131
3 reactions and 2 genes.
The model file names no subsystems; reactions are grouped by the subsystem or pathway that their identifiers have in BiGG, VMH, KEGG or MetaCyc, so a group may be only a fragment of its pathway.
The model names genes by KEGG entries, such as sac:SACOL1800. These are probably homologs, not this organism's own genes.

reaction | equation | compartment | EC | gene rule | PMID
rxn06281_c: D-Arginine:2-oxoglutarate aminotransferase | D-Arginine + 2-Oxo acid ⇌ 2-Oxo-5-guanidinopentanoate + D-Amino acid | cytosol | 2.6.1.21 | sac:SACOL1800 | -
rxn06168_c: D-Ornithine:2-oxoglutarate aminotransferase | D-Ornithine + 2-Oxo acid ⇌ 2-Oxo-5-aminovalerate + D-Amino acid | cytosol | 2.6.1.21 | sac:SACOL1800 | -
rxn00472_c: Ornithine Racemase | Ornithine ⇌ D-Ornithine | cytosol | 5.1.1.10, 5.1.1.12, 5.1.1.9 | sac:SACOL2168 | -

Genes: sac:SACOL1800, sac:SACOL2168